Pathway: Fluorobenzoate degradation - Ensifer adhaerens Casida A
KEGG pathway eah00364
Organism: Ensifer adhaerens Casida A (Prokaryotes > Bacteria > Alphaproteobacteria > Ensifer)
Genes are placed on KEGG's reference pathway by orthology. The organism may not use every step.
Class: Metabolism > Xenobiotics biodegradation and metabolism

Reactions
Bromoxynil => 3,5-Dibromo-4-hydroxybenzamide. Bromoxynil + H2O <=> 3,5-Dibromo-4-hydroxybenzamide (R07780, EC 4.2.1.84). Catalysed by nitrile hydratase subunit beta: FA04_10460.
2-Fluorobenzoate => 2-Fluorocyclohexadiene-cis,cis-1,2-diol-1-carboxylate. 2-Fluorobenzoate + NADH + H+ + Oxygen <=> 2-Fluorocyclohexadiene-cis,cis-1,2-diol-1-carboxylate + NAD+ (R08100, EC 1.14.12.10). Catalysed by benzoate/toluate 1,2-dioxygenase subunit alpha: FA04_27045; benzoate/toluate 1,2-dioxygenase subunit beta: FA04_27040; benzoate/toluate 1,2-dioxygenase reductase component: FA04_27035.
2-Fluorobenzoate => 6-Fluorocyclohexadiene-cis,cis-1,2-diol-1-carboxylate. 2-Fluorobenzoate + NADH + H+ + Oxygen <=> 6-Fluorocyclohexadiene-cis,cis-1,2-diol-1-carboxylate + NAD+ (R08101, EC 1.14.12.10). Catalysed by benzoate/toluate 1,2-dioxygenase subunit alpha: FA04_27045; benzoate/toluate 1,2-dioxygenase subunit beta: FA04_27040; benzoate/toluate 1,2-dioxygenase reductase component: FA04_27035.
3-Fluorocatechol => 2-Fluoro-cis,cis-muconate. 3-Fluorocatechol + Oxygen <=> 2-Fluoro-cis,cis-muconate (R08114, EC 1.13.11.1). Catalysed by catechol 1,2-dioxygenase: FA04_20350, FA04_27050.
4-Fluorocatechol => 3-Fluoro-cis,cis-muconate. 4-Fluorocatechol + Oxygen <=> 3-Fluoro-cis,cis-muconate (R08115, EC 1.13.11.1). Catalysed by catechol 1,2-dioxygenase: FA04_20350, FA04_27050.
3-Fluoro-cis,cis-muconate <=> 4-Fluoromuconolactone (R08116, EC 5.5.1.1). Catalysed by muconate cycloisomerase: FA04_27060.
3-Fluorobenzoate => 3-Fluorocyclohexadiene-cis,cis-1,2-diol-1-carboxylate. 3-Fluorobenzoate + NADH + Oxygen + H+ <=> 3-Fluorocyclohexadiene-cis,cis-1,2-diol-1-carboxylate + NAD+ (R08108, EC 1.14.12.10). Catalysed by benzoate/toluate 1,2-dioxygenase subunit alpha: FA04_27045; benzoate/toluate 1,2-dioxygenase subunit beta: FA04_27040; benzoate/toluate 1,2-dioxygenase reductase component: FA04_27035.
3-Fluorocyclohexadiene-cis,cis-1,2-diol-1-carboxylate => 3-Fluorocatechol. 3-Fluorocyclohexadiene-cis,cis-1,2-diol-1-carboxylate + NAD+ <=> 3-Fluorocatechol + NADH + CO2 + H+ (R08111, EC 1.3.1.25). Catalysed by dihydroxycyclohexadiene carboxylate dehydrogenase: benD (FA04_27030).
3-Fluorobenzoate => 5-Fluorocyclohexadiene-cis,cis-1,2-diol-1-carboxylate. 3-Fluorobenzoate + NADH + H+ + Oxygen <=> 5-Fluorocyclohexadiene-cis,cis-1,2-diol-1-carboxylate + NAD+ (R08109, EC 1.14.12.10). Catalysed by benzoate/toluate 1,2-dioxygenase subunit alpha: FA04_27045; benzoate/toluate 1,2-dioxygenase subunit beta: FA04_27040; benzoate/toluate 1,2-dioxygenase reductase component: FA04_27035.
5-Fluorocyclohexadiene-cis,cis-1,2-diol-1-carboxylate => 4-Fluorocatechol. 5-Fluorocyclohexadiene-cis,cis-1,2-diol-1-carboxylate + NAD+ <=> 4-Fluorocatechol + NADH + CO2 + H+ (R08112, EC 1.3.1.25). Catalysed by dihydroxycyclohexadiene carboxylate dehydrogenase: benD.
4-Fluorobenzoate => 4-Fluorocyclohexadiene-cis,cis-1,2-diol-1-carboxylate. 4-Fluorobenzoate + NADH + H+ + Oxygen <=> 4-Fluorocyclohexadiene-cis,cis-1,2-diol-1-carboxylate + NAD+ (R08110, EC 1.14.12.10). Catalysed by benzoate/toluate 1,2-dioxygenase subunit alpha: FA04_27045; benzoate/toluate 1,2-dioxygenase subunit beta: FA04_27040; benzoate/toluate 1,2-dioxygenase reductase component: FA04_27035.
4-Fluorocyclohexadiene-cis,cis-1,2-diol-1-carboxylate => 4-Fluorocatechol. 4-Fluorocyclohexadiene-cis,cis-1,2-diol-1-carboxylate + NAD+ <=> 4-Fluorocatechol + NADH + CO2 + H+ (R08113, EC 1.3.1.25). Catalysed by dihydroxycyclohexadiene carboxylate dehydrogenase: benD.
